One subsystem of Lactobacillus crispatus strain UMNLC1 (Tjmoutinho/Lactobacillus), a genome-scale metabolic model of Lactobacillus crispatus: 8 reactions and 7 genes.
The model file names no subsystems; reactions are grouped by the subsystem or pathway that their identifiers have in BiGG, VMH, KEGG or MetaCyc, so a group may be only a fragment of its pathway.

- H2O + Nicotinamide -> NH3 + Niacin in the cytosol. Nicotinamide amidohydrolase (EC 3.5.1.19, 3.5.1.4), encoded by 47770__SBML_DOTCSBML_DOT__peg_._2200.
- PPi + Nicotinate ribonucleotide <-> PRPP + Niacin in the cytosol. Nicotinate D-ribonucleotide:diphosphate phosphoribosyltransferase (EC 2.4.2.11), encoded by 47770__SBML_DOTCSBML_DOT__peg_._152.
- H+ + PRPP + Quinolinate -> CO2 + PPi + Nicotinate ribonucleotide in the cytosol. Nicotinate-nucleotide:pyrophosphate phosphoribosyltransferase (carboxylating) (EC 2.4.2.19), encoded by 47770__SBML_DOTCSBML_DOT__peg_._279.
- ATP + Nicotinate ribonucleotide <-> PPi + Deamido-NAD in the cytosol. ATP:nicotinamide-nucleotide adenylyltransferase (EC 2.7.7.1, 2.7.7.18), encoded by 47770__SBML_DOTCSBML_DOT__peg_._756 or 47770__SBML_DOTCSBML_DOT__peg_._756.
- ATP + NH3 + Deamido-NAD -> NAD + PPi + AMP + 2 H+ in the cytosol. deamido-NAD+:ammonia ligase (AMP-forming) (EC 6.3.1.5, 6.3.5.1), encoded by 47770__SBML_DOTCSBML_DOT__peg_._151.
- ATP + N-Ribosylnicotinamide <-> ADP + H+ + Nicotinamide ribonucleotide in the cytosol. ATP:N-ribosylnicotinamide 5'-phosphotransferase (EC 2.7.1.22), encoded by 47770__SBML_DOTCSBML_DOT__peg_._1448.
- ATP + Nicotinamide ribonucleotide <-> NAD + PPi in the cytosol. ATP:nicotinamide-nucleotide adenylyltransferase (EC 2.7.7.1, 2.7.7.18), encoded by 47770__SBML_DOTCSBML_DOT__peg_._756.
- ATP + NAD <-> NADP + ADP + H+ in the cytosol. ATP:NAD+ 2'-phosphotransferase (EC 2.7.1.23), encoded by 47770__SBML_DOTCSBML_DOT__peg_._859.

Subsystem: Nicotinate and nicotinamide metabolism